One subsystem of Path2Models BMID000000140765, a genome-scale metabolic model of Agrobacterium tumefaciens (strain C58 / ATCC 33970): 96 reactions and 79 genes.
The model assigns no subsystems; reactions are grouped by the KEGG pathway of their KEGG reaction, so a group may be only a fragment of its pathway. Arrows are two-way because the pipeline did not curate directions.

- pyruvate + ATP <=> H(+) + ADP + phosphoenolpyruvate in the intracellular. ATP:pyruvate 2-O-phosphotransferase (EC 2.7.1.40), encoded by pyk [Atu3762] or ndk [Atu1122].
- H(+) + pyruvate + GTP <=> H(+) + GDP(2-) + phosphoenolpyruvate in the intracellular. GTP:pyruvate 2-O-phosphotransferase (EC 2.7.1.40), encoded by pyk [Atu3762] or ndk [Atu1122].
- thioredoxin + GDP(2-) <=> thioredoxin disulfide + H2O + dGDP in the intracellular. 2'-Deoxyguanosine 5'-diphosphate:oxidized-thioredoxin 2'-oxidoreductase (EC 1.17.4.1), encoded by nrdE [Atu0070] or nrdF [Atu0071] or ATU_RS08480 [Atu1733].
- dGDP + ADP <=> ATP + dGMP(2-) in the intracellular. ATP:dGMP phosphotransferase (EC 2.7.4.12, 2.7.4.8), encoded by gmk [Atu1101].
- H2O + dGMP(2-) <=> 2'-deoxyguanosine + phosphate in the intracellular. 2'-Deoxyguanosine 5'-monophosphate phosphohydrolase (EC 3.1.3.2, 3.1.3.31, 3.1.3.5, 3.1.3.6, 3.6.1.11), encoded by surE [Atu1702] or ATU_RS17530 [Atu3770].
- guanine + 2-deoxy-alpha-D-ribose 1-phosphate(2-) <=> 2'-deoxyguanosine + phosphate in the intracellular. Deoxyguanosine:orthophosphate ribosyltransferase (EC 2.4.2.1, 2.4.2.4), encoded by ATU_RS00630 [Atu0131].
- H2O + dGTP(3-) <=> H(+) + triphosphate(4-) + 2'-deoxyguanosine in the intracellular. dGTP triphosphohydrolase (EC 3.1.5.1), encoded by ATU_RS08385 [Atu1712].
- H(+) + dGMP(2-) + ADP <=> ATP + 2'-deoxyguanosine in the intracellular. ATP:deoxyguanosine 5'-phosphotransferase (EC 2.7.1.113, 2.7.1.74), encoded by surE [Atu1702] or ATU_RS17530 [Atu3770].
- H2O + dGTP(3-) <=> H(+) + diphosphate(3-) + dGMP(2-) in the intracellular. 2'-Deoxyguanosine 5'-triphosphate diphosphohydrolase (EC 3.5.4.25, 3.6.1.-, 3.6.1.19, 3.6.1.23, 3.6.1.55, 3.6.1.56), encoded by rdgB [Atu0326].
- H2O + L-glutamine zwitterion + 5-phosphoribosyl diphosphate <=> diphosphate(3-) + 5-phosphonato-D-ribosylaminium(1-) + L-glutamate in the intracellular. 5-phosphoribosylamine:diphosphate phospho-alpha-D-ribosyltransferase (glutamate-amidating) (EC 2.4.2.14), encoded by purF [Atu1075].
- H2O + 5'-xanthylate(2-) + ATP + L-glutamine zwitterion <=> 2 H(+) + diphosphate(3-) + GMP(3-) + AMP + L-glutamate in the intracellular. Xanthosine-5'-phosphate:L-glutamine amido-ligase (AMP-forming) (EC 6.3.4.1, 6.3.5.2), encoded by guaA [Atu0281] or ATU_RS12935 [Atu2658].
- H2O + ATP + L-glutamine zwitterion + N(2)-formyl-N(1)-(5-phospho-D-ribosyl)glycinamide(2-) <=> H(+) + 2-(Formamido)-N1-(5-prime-phosphoribosyl)acetamidine + ADP + L-glutamate + phosphate in the intracellular. 5'-Phosphoribosylformylglycinamide:L-glutamine amido-ligase (ADP-forming) (EC 6.3.5.3), encoded by purS [Atu1844] or purQ [Atu1845] or purL [Atu1850].
- H(+) + ATP + 2-(Formamido)-N1-(5-prime-phosphoribosyl)acetamidine <=> H(+) + 5-amino-1-(5-phosphonato-D-ribosyl)imidazol-3-ium + ADP + phosphate in the intracellular. 2-(Formamido)-N1-(5-phosphoribosyl)acetamidine cyclo-ligase (ADP-forming) (EC 6.3.3.1), encoded by purM [Atu1141].
- 2 H(+) + 5-carboxylatoamino-1-(5-O-phosphonato-D-ribosyl)imidazole(3-) + ADP + phosphate <=> ATP + 5-amino-1-(5-phosphonato-D-ribosyl)imidazol-3-ium + bicarbonate in the intracellular. 5-amino-1-(5-phospho-D-ribosyl)imidazole:carbon-dioxide ligase (ADP-forming) (EC 6.3.4.18), encoded by ATU_RS17455 [Atu3755].
- 2 H(+) + diphosphate(3-) + GMP(3-) + AMP <=> NH4(+) + 5'-xanthylate(2-) + ATP in the intracellular. Xanthosine-5'-phosphate:ammonia ligase (AMP-forming) (EC 6.3.4.1, 6.3.5.2), encoded by guaA [Atu0281] or ATU_RS12935 [Atu2658].
- H2O + (S)-2-ureidoglycine <=> NH4(+) + (-)-ureidoglycolate in the intracellular. Ureidoglycine aminohydrolase (EC 3.5.3.-, 3.5.3.9), encoded by ATU_RS14795 [Atu3205].
- H(+) + H2O + 2'-deoxyadenosine <=> NH4(+) + 2'-deoxyinosine in the intracellular. Deoxyadenosine aminohydrolase (EC 3.5.4.17, 3.5.4.4), encoded by ATU_RS00655 [Atu0136].
- hypoxanthine + 2-deoxy-alpha-D-ribose 1-phosphate(2-) <=> phosphate + 2'-deoxyinosine in the intracellular. Deoxyinosine:orthophosphate ribosyltransferase (EC 2.4.2.1, 2.4.2.4), encoded by ATU_RS00630 [Atu0131].
- H(+) + H2O + adenosine <=> NH4(+) + inosine in the intracellular. Adenosine aminohydrolase (EC 3.5.4.4), encoded by ATU_RS00655 [Atu0136].
- inosine + phosphate <=> IMP(2-) + H2O in the intracellular. Inosine 5'-monophosphate phosphohydrolase (EC 3.1.3.1, 3.1.3.31, 3.1.3.5), encoded by surE [Atu1702] or ATU_RS17530 [Atu3770].
- H(+) + IMP(2-) + L-aspartate(1-) + GTP <=> 2 H(+) + GDP(2-) + N(6)-(1,2-dicarboxylatoethyl)-AMP(4-) + phosphate in the intracellular. IMP:L-aspartate ligase (GDP-forming) (EC 6.3.4.4), encoded by ATU_RS11930 [Atu2447].
- AMP + fumarate(2-) <=> N(6)-(1,2-dicarboxylatoethyl)-AMP(4-) in the intracellular. N6-(1,2-dicarboxyethyl)AMP AMP-lyase (fumarate-forming) (EC 4.3.2.2), encoded by purB [Atu1841].
- H(+) + GMP(3-) + ATP <=> GDP(2-) + ADP in the intracellular. ATP:GMP phosphotransferase (EC 2.7.4.8), encoded by gmk [Atu1101].
- H(+) + guanosine 3',5'-bis(diphosphate) + H2O <=> diphosphate(3-) + GDP(2-) in the intracellular. guanosine-3',5'-bis(diphosphate) 3'-diphosphohydrolase (EC 3.1.7.2), encoded by ATU_RS05105 [Atu1030].
- A 3'-phosphopolynucleotide + phosphate <=> GDP(2-) + A 3'-phosphopolynucleotide in the intracellular. polyribonucleotide:phosphate guanylyltransferase (EC 2.7.7.8), encoded by pnp [Atu0082].
- A 3'-phosphopolynucleotide + phosphate <=> A 3'-phosphopolynucleotide + ADP in the intracellular. polyribonucleotide:phosphate adenylyltransferase (EC 2.7.7.8), encoded by pnp [Atu0082].
- ATP + A 3'-phosphopolynucleotide <=> diphosphate(3-) + A 3'-phosphopolynucleotide in the intracellular. ATP:polynucleotide adenylyltransferase (EC 2.7.7.19, 2.7.7.48, 2.7.7.6), encoded by rpoZ [Atu1029] or ATU_RS09395 [Atu1923] or rpoC [Atu1955] or rpoB [Atu1956].
- A 3'-phosphopolynucleotide + GTP <=> diphosphate(3-) + A 3'-phosphopolynucleotide in the intracellular. GTP:RNA guanylyltransferase (DNA-directed) (EC 2.7.7.48, 2.7.7.6), encoded by rpoZ [Atu1029] or ATU_RS09395 [Atu1923] or rpoC [Atu1955] or rpoB [Atu1956].
- ATP <=> diphosphate(3-) + 3',5'-cyclic AMP(1-) in the intracellular. ATP diphosphate-lyase (cyclizing; 3',5'-cyclic-AMP-forming) (EC 4.6.1.1), encoded by ATU_RS05675 [Atu1149] or ATU_RS12560 [Atu2580] or ATU_RS18740 [Atu4013].
- diphosphate(3-) + DNA <=> dATP + DNA in the intracellular. Deoxyadenosine 5'-triphosphate:DNA deoxynucleotidyltransferase (DNA-directed) (EC 2.7.7.7), encoded by dnaQ [Atu0005] or ATU_RS00460 [Atu0096] or polA [Atu0110] or dnaN [Atu0301] or ATU_RS05490 [Atu1111] or dnaE [Atu1292] or ATU_RS07380 [Atu1497] or ATU_RS10140 [Atu2077] or holA [Atu2750] or ATU_RS14235 [Atu3090].
- ATP + dADP <=> dATP + ADP in the intracellular. ATP:dADP phosphotransferase (EC 2.7.4.6), encoded by ndk [Atu1122] or pyk [Atu3762].
- pyruvate + dATP <=> H(+) + dADP + phosphoenolpyruvate in the intracellular. dATP:pyruvate 2-O-phosphotransferase (EC 2.7.1.40), encoded by pyk [Atu3762] or ndk [Atu1122].
- thioredoxin + ADP <=> thioredoxin disulfide + H2O + dADP in the intracellular. 2'-Deoxyadenosine 5'-diphosphate:oxidized-thioredoxin 2'-oxidoreductase (EC 1.17.4.1), encoded by nrdE [Atu0070] or nrdF [Atu0071] or ATU_RS08480 [Atu1733].
- dADP + ADP <=> ATP + dAMP in the intracellular. ATP:dAMP phosphotransferase (EC 2.7.4.11, 2.7.4.3), encoded by ATU_RS09410 [Atu1926].
- H2O + dAMP <=> 2'-deoxyadenosine + phosphate in the intracellular. 2'-Deoxyadenosine 5'-monophosphate phosphohydrolase (EC 3.1.3.5), encoded by surE [Atu1702] or ATU_RS17530 [Atu3770].
- adenine + 2-deoxy-alpha-D-ribose 1-phosphate(2-) <=> 2'-deoxyadenosine + phosphate in the intracellular. Deoxyadenosine:orthophosphate ribosyltransferase (EC 2.4.2.1, 2.4.2.4), encoded by ATU_RS00630 [Atu0131].
- H(+) + dAMP + ADP <=> ATP + 2'-deoxyadenosine in the intracellular. ATP:deoxyadenosine 5'-phosphotransferase (EC 2.7.1.74, 2.7.1.76), encoded by surE [Atu1702] or ATU_RS17530 [Atu3770].
- pyruvate + dGTP(3-) <=> H(+) + dGDP + phosphoenolpyruvate in the intracellular. dGTP:pyruvate 2-O-phosphotransferase (EC 2.7.1.40), encoded by pyk [Atu3762] or ndk [Atu1122].
- H(+) + ATP + dGDP <=> dGTP(3-) + ADP in the intracellular. ATP:dGDP phosphotransferase (EC 2.7.4.6), encoded by ndk [Atu1122] or pyk [Atu3762].
- diphosphate(3-) + DNA <=> dGTP(3-) + DNA in the intracellular. Deoxyguanosine 5'-triphosphate:DNA deoxynucleotidyltransferase (DNA-directed) (EC 2.7.7.7), encoded by dnaQ [Atu0005] or ATU_RS00460 [Atu0096] or polA [Atu0110] or dnaN [Atu0301] or ATU_RS05490 [Atu1111] or dnaE [Atu1292] or ATU_RS07380 [Atu1497] or ATU_RS10140 [Atu2077] or holA [Atu2750] or ATU_RS14235 [Atu3090].
- adenine + 5-phosphoribosyl diphosphate <=> diphosphate(3-) + AMP in the intracellular. AMP:diphosphate phospho-D-ribosyltransferase (EC 2.4.2.7, 2.4.2.8), encoded by ATU_RS10910 [Atu2236].
- hypoxanthine + 5-phosphoribosyl diphosphate <=> diphosphate(3-) + IMP(2-) in the intracellular. IMP:diphosphate phospho-D-ribosyltransferase (EC 2.4.2.8), encoded by hpt [Atu3604].
- H(+) + NADH(2-) + 5'-xanthylate(2-) <=> IMP(2-) + H2O + NAD(+) in the intracellular. IMP:NAD+ oxidoreductase (EC 1.1.1.205), encoded by guaB [Atu0624].
- H2O + ITP(3-) <=> H(+) + diphosphate(3-) + IMP(2-) in the intracellular. Inosine 5'-triphosphate pyrophosphohydrolase (EC 3.6.1.-, 3.6.1.19, 3.6.1.8), encoded by mazG [Atu1452] or rdgB [Atu0326].
- IMP(2-) + H2O <=> 5-formamido-1-(5-phospho-D-ribosyl)imidazole-4-carboxamide(2-) in the intracellular. IMP 1,2-hydrolase (decyclizing) (EC 2.1.2.3, 3.5.4.10), encoded by purH [Atu2823].
- 10-formyltetrahydrofolate(2-) + 5-amino-1-(5-phospho-D-ribosyl)imidazole-4-carboxamide(2-) <=> 5-formamido-1-(5-phospho-D-ribosyl)imidazole-4-carboxamide(2-) + (6S)-5,6,7,8-tetrahydrofolate in the intracellular. 10-Formyltetrahydrofolate:5'-phosphoribosyl-5-amino-4-imidazolecarboxamide formyltransferase (EC 2.1.2.3), encoded by purH [Atu2823] or purN [Atu1140].
- ATP + 5-amino-1-(5-phospho-D-ribosyl)imidazole-4-carboxamide(2-) + formate <=> 5-formamido-1-(5-phospho-D-ribosyl)imidazole-4-carboxamide(2-) + ADP + phosphate in the intracellular. 5-formaminoimidazole-4-carboxamide-1-beta-D-ribofuranosyl 5'-monophosphate synthetase (EC 6.3.4.-), encoded by purH [Atu2823].
- H(+) + N(2)-formyl-N(1)-(5-phospho-D-ribosyl)glycinamide(2-) + (6S)-5,6,7,8-tetrahydrofolate <=> 10-formyltetrahydrofolate(2-) + N(1)-(5-phospho-D-ribosyl)glycinamide(1-) in the intracellular. 10-Formyltetrahydrofolate:5'-phosphoribosylglycinamide formyltransferase (EC 2.1.2.2), encoded by purN [Atu1140] or purH [Atu2823].
- H(+) + N(1)-(5-phospho-D-ribosyl)glycinamide(1-) + ADP + phosphate <=> glycine + ATP + 5-phosphonato-D-ribosylaminium(1-) in the intracellular. 5-Phospho-D-ribosylamine:glycine ligase (ADP-forming) (EC 6.3.4.13), encoded by purD [Atu0647].
- hypoxanthine + D-ribose 5-phosphate <=> IMP(2-) + H2O in the intracellular. 5'-Inosinate phosphoribohydrolase (EC 3.2.2.12), encoded by hpt [Atu3604].
- 9H-xanthine + 5-phosphoribosyl diphosphate <=> diphosphate(3-) + 5'-xanthylate(2-) in the intracellular. XMP:pyrophosphate phosphoribosyltransferase (EC 2.4.2.22, 2.4.2.8), encoded by hpt [Atu3604] or gpt [Atu1731].
- guanine + 5-phosphoribosyl diphosphate <=> diphosphate(3-) + GMP(3-) in the intracellular. GMP:diphosphate 5-phospho-alpha-D-ribosyltransferase (EC 2.4.2.22, 2.4.2.7, 2.4.2.8), encoded by hpt [Atu3604] or gpt [Atu1731] or ATU_RS10910 [Atu2236].
- guanosine + phosphate <=> GMP(3-) + H2O in the intracellular. Guanosine 5'-monophosphate phosphohydrolase (EC 3.1.3.1, 3.1.3.2, 3.1.3.25, 3.1.3.31, 3.1.3.5, 3.1.3.6, 3.6.1.11), encoded by surE [Atu1702] or ATU_RS17530 [Atu3770].
- H2O + GTP <=> H(+) + diphosphate(3-) + GMP(3-) in the intracellular. GTP diphosphohydrolase (diphosphate-forming) (EC 3.5.4.25, 3.6.1.19, 3.6.1.55, 3.6.1.8, 3.6.1.9), encoded by mazG [Atu1452] or rdgB [Atu0326].
- H(+) + ATP + sulfate <=> diphosphate(3-) + adenosine 5'-phosphosulfate in the intracellular. ATP:sulfate adenylyltransferase (EC 2.7.7.4), encoded by cysN [Atu0816] or cysD [Atu0817].
- H(+) + 3'-phosphoadenosine-5'-phosphosulfate + ADP <=> adenosine 5'-phosphosulfate + ATP in the intracellular. ATP:adenylylsulfate 3'-phosphotransferase (EC 2.7.1.25), encoded by cysQ [Atu2428].
- H(+) + diphosphate(3-) + 5'-xanthylate(2-) <=> XTP(3-) + H2O in the intracellular. XTP pyrophosphohydrolase (EC 3.6.1.-, 3.6.1.19), encoded by rdgB [Atu0326].
- H2O + ATP <=> H(+) + diphosphate(3-) + AMP in the intracellular. ATP diphosphohydrolase (diphosphate-forming) (EC 3.6.1.8, 6.5.1.1, 6.5.1.3), encoded by mazG [Atu1452].
- dITP + H2O <=> H(+) + diphosphate(3-) + dIMP in the intracellular. 2'-Deoxyinosine-5'-triphosphate pyrophosphohydrolase (EC 3.6.1.-, 3.6.1.19), encoded by rdgB [Atu0326].
- diphosphate(3-) + 3',5'-cyclic GMP(1-) <=> GTP in the intracellular. GTP diphosphate-lyase (cyclizing; 3',5'-cyclic-GMP-forming) (EC 4.6.1.1, 4.6.1.2), encoded by ATU_RS05675 [Atu1149] or ATU_RS12560 [Atu2580] or ATU_RS18740 [Atu4013].
- 5-phosphoribosyl diphosphate + 5-amino-4-imidazolecarboxyamide <=> diphosphate(3-) + 5-amino-1-(5-phospho-D-ribosyl)imidazole-4-carboxamide(2-) in the intracellular. 1-(5'-Phosphoribosyl)-5-amino-4-imidazolecarboxamide:pyrophosphate phosphoribosyltransferase (EC 2.4.2.7), encoded by ATU_RS10910 [Atu2236].
- (2S)-2-[5-amino-1-(5-O-phosphonato-beta-D-ribosyl)imidazole-4-carboxamido]succinate <=> 5-amino-1-(5-phospho-D-ribosyl)imidazole-4-carboxamide(2-) + fumarate(2-) in the intracellular. 1-(5'-Phosphoribosyl)-5-amino-4-(N-succinocarboxamide)-imidazole AMP-lyase (EC 4.3.2.2), encoded by purB [Atu1841].
- H2O + 5'-xanthylate(2-) <=> xanthosine + phosphate in the intracellular. Xanthosine 5'-phosphate phosphohydrolase (EC 3.1.3.5), encoded by surE [Atu1702] or ATU_RS17530 [Atu3770].
- 9H-xanthine + alpha-D-ribose 1-phosphate(2-) <=> xanthosine + phosphate in the intracellular. Xanthosine:orthophosphate ribosyltransferase (EC 2.4.2.-, 2.4.2.1), encoded by ATU_RS00630 [Atu0131].
- H2O + xanthosine <=> 9H-xanthine + beta-D-ribose in the intracellular. Xanthosine ribohydrolase (EC 3.2.2.1), encoded by ATU_RS01800 [Atu0374].
- H2O + adenosine <=> adenine + beta-D-ribose in the intracellular. Adenosine ribohydrolase (EC 3.2.2.1, 3.2.2.7, 3.2.2.8), encoded by ATU_RS01800 [Atu0374] or ATU_RS00630 [Atu0131].
- H2O + inosine <=> hypoxanthine + beta-D-ribose in the intracellular. Inosine ribohydrolase (EC 3.2.2.1, 3.2.2.2, 3.2.2.8), encoded by ATU_RS01800 [Atu0374].
- H2O + guanosine <=> guanine + beta-D-ribose in the intracellular. Guanosine ribohydrolase (EC 3.2.2.1, 3.2.2.2, 3.2.2.8), encoded by ATU_RS01800 [Atu0374].
- H(+) + H2O + guanine <=> NH4(+) + 9H-xanthine in the intracellular. Guanine aminohydrolase (EC 3.5.4.3), encoded by guaD [Atu2315].
- H(+) + adenine + H2O <=> NH4(+) + hypoxanthine in the intracellular. Adenine aminohydrolase (EC 3.5.4.2), encoded by ade [Atu2292] or ATU_RS20750 [Atu4426].
- hypoxanthine + alpha-D-ribose 1-phosphate(2-) <=> inosine + phosphate in the intracellular. inosine:phosphate alpha-D-ribosyltransferase (EC 2.4.2.1, 2.4.2.15, 2.4.2.44), encoded by ATU_RS00630 [Atu0131].
- H2O + hypoxanthine + NAD(+) <=> H(+) + NADH(2-) + 9H-xanthine in the intracellular. hypoxanthine:NAD+ oxidoreductase (EC 1.1.1.204, 1.17.1.4), encoded by xdhA [Atu2309] or xdhB [Atu2310] or ATU_RS26260 [Atu5498] or ATU_RS26265 [Atu5499] or ATU_RS26270 [Atu5500].
- H(+) + NADH(2-) + 7,9-dihydro-1H-purine-2,6,8(3H)-trione <=> 9H-xanthine + H2O + NAD(+) in the intracellular. xanthine:NAD+ oxidoreductase (EC 1.1.1.204, 1.17.1.4), encoded by xdhA [Atu2309] or xdhB [Atu2310] or ATU_RS26260 [Atu5498] or ATU_RS26265 [Atu5499] or ATU_RS26270 [Atu5500].
- H2O + hypoxanthine + dioxygen <=> 9H-xanthine + hydrogen peroxide in the intracellular. Hypoxanthine:oxygen oxidoreductase (EC 1.17.1.4, 1.17.3.2, 1.2.3.11), encoded by xdhA [Atu2309] or xdhB [Atu2310] or ATU_RS26260 [Atu5498] or ATU_RS26265 [Atu5499] or ATU_RS26270 [Atu5500].
- hydrogen peroxide + 7,9-dihydro-1H-purine-2,6,8(3H)-trione <=> 9H-xanthine + H2O + dioxygen in the intracellular. Xanthine:oxygen oxidoreductase (EC 1.17.3.2), encoded by xdhA [Atu2309] or xdhB [Atu2310] or ATU_RS26260 [Atu5498] or ATU_RS26265 [Atu5499] or ATU_RS26270 [Atu5500].
- 2 H(+) + urea + H2O <=> CO(2) + 2 NH4(+) in the intracellular. Urea amidohydrolase (EC 3.5.1.5), encoded by ureC [Atu2401] or ATU_RS11720 [Atu2405] or ATU_RS11730 [Atu2407].
- 2 H(+) + H2O + (-)-ureidoglycolate <=> CO(2) + 2 NH4(+) + glyoxylate in the intracellular. (S)-ureidoglycolate amidohydrolase (decarboxylating) (EC 3.5.3.19), encoded by ATU_RS06955 [Atu1409] or ATU_RS11345 [Atu2324].
- guanine + alpha-D-ribose 1-phosphate(2-) <=> guanosine + phosphate in the intracellular. guanosine:phosphate alpha-D-ribosyltransferase (EC 2.4.2.1, 2.4.2.15), encoded by ATU_RS00630 [Atu0131].
- adenine + D-ribose 5-phosphate <=> AMP + H2O in the intracellular. AMP phosphoribohydrolase (EC 3.2.2.4), encoded by amn [Atu1006].
- adenosine + phosphate <=> adenine + alpha-D-ribose 1-phosphate(2-) in the intracellular. Adenosine:phosphate alpha-D-ribosyltransferase (EC 2.4.2.1, 2.4.2.28), encoded by ATU_RS00630 [Atu0131] or ATU_RS01800 [Atu0374].
- alpha-D-ribose 1-phosphate(2-) <=> D-ribose 5-phosphate in the intracellular. D-Ribose 1,5-phosphomutase (EC 5.4.2.2, 5.4.2.7), encoded by ATU_RS00660 [Atu0137] or ATU_RS19035 [Atu4074].
- H(+) + AMP + 5-phosphoribosyl diphosphate <=> ATP + D-ribose 5-phosphate in the intracellular. ATP:D-ribose-5-phosphate diphosphotransferase (EC 2.7.6.1), encoded by ATU_RS10820 [Atu2218].
- H(+) + GTP + ADP <=> ATP + GDP(2-) in the intracellular. ATP:GDP phosphotransferase (EC 2.7.4.6, 2.7.4.8), encoded by ndk [Atu1122] or pyk [Atu3762].
- H(+) + (2S)-2-[5-amino-1-(5-O-phosphonato-beta-D-ribosyl)imidazole-4-carboxamido]succinate + ADP + phosphate <=> ATP + L-aspartate(1-) + 5-amino-1-(5-phosphonato-D-ribosyl)imidazole-4-carboxylate in the intracellular. 1-(5-Phosphoribosyl)-5-amino-4-carboxyimidazole:L-aspartate ligase (ADP-forming) (EC 6.3.2.6), encoded by purC [Atu1843] or ATU_RS12410 [Atu2548].
- 5-amino-1-(5-phosphonato-D-ribosyl)imidazole-4-carboxylate <=> 5-carboxylatoamino-1-(5-O-phosphonato-D-ribosyl)imidazole(3-) in the intracellular. 5-carboxyamino-1-(5-phospho-D-ribosyl)imidazole carboxymutase (EC 5.4.99.18), encoded by purE [Atu3754].
- ATP + ADP <=> ATP + ADP in the intracellular. ATP:ADP phosphatransferase (EC 2.4.2.12, 2.7.4.6, 3.6.4.10), encoded by ndk [Atu1122] or pyk [Atu3762].
- AMP + ATP <=> 2 ADP in the intracellular. ATP:AMP phosphotransferase (EC 2.7.4.3), encoded by ATU_RS09410 [Atu1926].
- H(+) + ATP + IDP <=> ITP(3-) + ADP in the intracellular. ATP:IDP phosphotransferase (EC 2.7.4.6), encoded by ndk [Atu1122].
- H(+) + 5-hydroxy-2-oxo-4-ureido-2,5-dihydro-1H-imidazole-5-carboxylate <=> 5-hydroxyisouric acid + H2O in the intracellular. 5-hydroxyisourate amidohydrolase (EC 3.5.2.17), encoded by uraH [Atu2323].
- 2 H(+) + guanosine 3',5'-bis(diphosphate) + phosphate <=> H(+) + guanosine 3'-diphosphate 5'-triphosphate + H2O in the intracellular. guanosine 3'-diphosphate 5'-triphosphate 5'-phosphohydrolase (EC 3.6.1.11, 3.6.1.40), encoded by ATU_RS03035 [Atu0619] or ppx [Atu1145].
- H2O + 2',3'-cyclic GMP <=> H(+) + 3'-GMP in the intracellular. 2',3'-Cyclic GMP 3'-nucleotidohydrolase (EC 3.1.4.16), encoded by ATU_RS05980 [Atu1210].
- H2O + 2',3'-cyclic AMP <=> H(+) + 3'-AMP in the intracellular. 2',3'-Cyclic AMP 3'-nucleotidohydrolase (EC 3.1.4.16), encoded by ATU_RS05980 [Atu1210].
- H2O + ATP <=> H(+) + ADP + phosphate in the intracellular. ATP phosphohydrolase (EC 3.6.3.6), encoded by mazG [Atu1452].
- dIDP + ATP <=> dITP + ADP in the intracellular. ATP:dIDP phosphotransferase (EC 2.7.4.6), encoded by ndk [Atu1122].
- H(+) + AMP + ADP <=> adenosine + ATP in the intracellular. ATP:adenosine 5'-phosphotransferase (EC 2.7.1.20, 2.7.1.74), encoded by surE [Atu1702] or ATU_RS17530 [Atu3770].
- adenosine + phosphate <=> AMP + H2O in the intracellular. Adenosine 5'-monophosphate phosphohydrolase (EC 3.1.3.1, 3.1.3.2, 3.1.3.31, 3.1.3.5, 3.1.3.6, 3.6.1.11, 3.6.1.5, 3.6.1.9), encoded by surE [Atu1702] or ATU_RS17530 [Atu3770].

Subsystem: Purine metabolism